One subsystem of Path2Models BMID000000142211, a genome-scale metabolic model of Synechocystis sp. PCC 6803: 5 reactions and 11 genes.
The model assigns no subsystems; reactions are grouped by the KEGG pathway of their KEGG reaction, so a group may be only a fragment of its pathway. Arrows are two-way because the pipeline did not curate directions.

1. R03898, EC 4.2.1.35
   H2O + citraconate(2-) <=> D-erythro-3-methylmalate(2-)  (intracellular)
   Genes: SYNGTS_1723 or SYNGTS_3032
   KEGG R03898

2. (2R,3S)-3-methylmalate:NAD+ oxidoreductase, EC 1.1.1.85, 1.1.1.n5
   NADH(2-) + CO(2) + 2-oxobutanoate <=> D-erythro-3-methylmalate(2-) + NAD(+)  (intracellular)
   Genes: SYNGTS_1452
   KEGG R00994

3. (R)-2-Methylmalate hydro-lyase, EC 4.2.1.35
   H2O + citraconate(2-) <=> D-citramalate(2-)  (intracellular)
   Genes: SYNGTS_1723 or SYNGTS_3032
   KEGG R03896

4. pyruvate:pyruvate acetaldehydetransferase (decarboxylating), EC 2.2.1.6, 4.1.3.18
   H(+) + 2 pyruvate <=> CO(2) + 2-acetyllactate  (intracellular)
   Genes: SYNGTS_1401 or SYNGTS_1408 or SYNGTS_2312 or MetaCyc_GJOT_1425_MONOMER or MetaCyc_GJOT_1417_MONOMER or MetaCyc_GJOT_2352_MONOMER
   KEGG R00006, R00226

5. Itaconate:CoA ligase (ADP-forming), EC 6.2.1.5
   CoA + itaconate(2-) + ATP <=> itaconyl-CoA(5-) + ADP + phosphate  (intracellular)
   Genes: SYNGTS_0368 or SYNGTS_1805
   KEGG R02404

Genes: SYNGTS_1723, SYNGTS_3032, SYNGTS_1452, SYNGTS_1401, SYNGTS_1408, SYNGTS_2312, MetaCyc_GJOT_1425_MONOMER, MetaCyc_GJOT_1417_MONOMER, MetaCyc_GJOT_2352_MONOMER, SYNGTS_0368, SYNGTS_1805

Subsystem: C5-Branched dibasic acid metabolism